Lactobacillus acetotolerans strain UBA5470 (Tjmoutinho/Lactobacillus): Nicotinate and nicotinamide metabolism
Organism: Lactobacillus acetotolerans
8 reactions and 11 genes.
The model file names no subsystems; reactions are grouped by the subsystem or pathway that their identifiers have in BiGG, VMH, KEGG or MetaCyc, so a group may be only a fragment of its pathway.

reaction | equation | compartment | EC | gene rule | PMID
Nicotinamide amidohydrolase | H2O + Nicotinamide -> NH3 + Niacin | cytosol | 3.5.1.19, 3.5.1.4 | 1600_._26_._peg_._732 or 1600_._26_._peg_._838 | -
Nicotinate D-ribonucleotide:diphosphate phosphoribosyltransferase | PPi + Nicotinate ribonucleotide <-> PRPP + Niacin | cytosol | 2.4.2.11 | 1600_._26_._peg_._551 or 1600_._26_._peg_._733 or 1600_._26_._peg_._795 | -
Nicotinate-nucleotide:pyrophosphate phosphoribosyltransferase (carboxylating) | H+ + PRPP + Quinolinate -> CO2 + PPi + Nicotinate ribonucleotide | cytosol | 2.4.2.19 | 1600_._26_._peg_._773 | -
ATP:nicotinamide-nucleotide adenylyltransferase | ATP + Nicotinate ribonucleotide <-> PPi + Deamido-NAD | cytosol | 2.7.7.1, 2.7.7.18 | 1600_._26_._peg_._586 or 1600_._26_._peg_._586 | -
deamido-NAD+:ammonia ligase (AMP-forming) | ATP + NH3 + Deamido-NAD -> NAD + PPi + AMP + 2 H+ | cytosol | 6.3.1.5, 6.3.5.1 | 1600_._26_._peg_._796 | -
ATP:N-ribosylnicotinamide 5'-phosphotransferase | ATP + N-Ribosylnicotinamide <-> ADP + H+ + Nicotinamide ribonucleotide | cytosol | 2.7.1.22 | 1600_._26_._peg_._941 | -
ATP:nicotinamide-nucleotide adenylyltransferase | ATP + Nicotinamide ribonucleotide <-> NAD + PPi | cytosol | 2.7.7.1, 2.7.7.18 | 1600_._26_._peg_._586 | -
ATP:NAD+ 2'-phosphotransferase | ATP + NAD <-> NADP + ADP + H+ | cytosol | 2.7.1.23 | 1600_._26_._peg_._71 or 1600_._26_._peg_._72 | -